GCA_051201525.1 (dienerlab/2026_strain_course): (R)-cysteate degradation
Organism: an organism or community that the file does not name
7 reactions and 3 genes.

1. L-Aspartate:2-oxoglutarate aminotransferase (rxn00260_c0), EC 2.6.1.1, 2.6.1.57, 2.6.1.27
   2-Oxoglutarate + L-Aspartate <-> L-Glutamate + Oxaloacetate  (cytosol)
   Genes: CP170812_1_1745 or CP170812_1_2144 or CP170812_1_538

2. L-Phenylalanine:2-oxoglutarate aminotransferase (rxn00493_c0), EC 2.6.1.1, 2.6.1.57, 2.6.1.27
   2-Oxoglutarate + L-Phenylalanine <-> L-Glutamate + Phenylpyruvate  (cytosol)
   Genes: CP170812_1_1745 or CP170812_1_2144 or CP170812_1_538

3. L-Tyrosine:2-oxoglutarate aminotransferase (rxn00527_c0), EC 2.6.1.1, 2.6.1.57, 2.6.1.27
   2-Oxoglutarate + L-Tyrosine <-> L-Glutamate + p-hydroxyphenylpyruvate  (cytosol)
   Genes: CP170812_1_1745 or CP170812_1_2144 or CP170812_1_538

4. L-Cysteine:2-oxoglutarate aminotransferase (rxn00647_c0), EC 2.6.1.1, 2.6.1.57, 2.6.1.27
   2-Oxoglutarate + L-Cysteine <-> L-Glutamate + Mercaptopyruvate  (cytosol)
   Genes: CP170812_1_1745 or CP170812_1_2144 or CP170812_1_538

5. L-Cysteate:2-oxoglutarate aminotransferase (rxn01757_c0), EC 2.6.1.1, 2.6.1.57, 2.6.1.27
   2-Oxoglutarate + L-Cysteate <-> L-Glutamate + 3-Sulfopyruvate  (cytosol)
   Genes: CP170812_1_1745 or CP170812_1_2144 or CP170812_1_538

6. 3-Sulfino-L-alanine:2-oxoglutarate aminotransferase (rxn01906_c0), EC 2.6.1.1, 2.6.1.57, 2.6.1.27
   2-Oxoglutarate + 3-Sulfinoalanine <-> L-Glutamate + 3-Sulfinopyruvate  (cytosol)
   Genes: CP170812_1_1745 or CP170812_1_2144 or CP170812_1_538

7. L-erythro-4-Hydroxyglutamate:2-oxoglutarate aminotransferase (rxn15507_c0), EC 2.6.1.1, 2.6.1.57, 2.6.1.27
   2-Oxoglutarate + (2S,4R)-2-amino-4-hydroxypentanedioate <-> L-Glutamate + (2R)-2-hydroxy-4-oxopentanedioate  (cytosol)
   Genes: CP170812_1_1745 or CP170812_1_2144 or CP170812_1_538

Genes: CP170812_1_1745, CP170812_1_2144, CP170812_1_538